702439.159 (emmamglass/Bacterial_Pathogens_GENRE_Database): Reactions with no subsystem
Organism: Prevotella nigrescens F0103
136 reactions and 106 genes.
Identifiers like can:Cyan10605_3168 are KEGG genes, often of other species, which seem to stand in for this genome's matching genes.

- 2 GTP ⇌ 2 PPi + 2 H+ + cdiGMP in the cytosol. Pled (EC 2.7.7.65), encoded by can:Cyan10605_3168 or tjr:TherJR_1765 or csn:Cyast_1025 or pep:AQ505_20000 or gsb:GSUB_10625 or cpi:Cpin_4850.
- H2O + cdiGMP ⇌ 5'-Phosphoguanylyl(3'->5')guanosine + H+ in the cytosol. Phosphodiesterase (Misleading) (EC 3.1.4.52), encoded by vqi:CCZ37_04540.
- ATP + N-Acetyl-beta-D-glucosamine ⇌ ADP + 2-acetamido-2-deoxy-1-O-phosphonato-alpha-D-glucopyranose + H+ in the cytosol. ATP:N-acetyl-D-glucosamine 1-phosphotransferase (EC 2.7.1.162), encoded by pit:PIN17_A1299 or mesp:C1M53_09995.
- H2S + 3 H2O + NADP ⇌ Sulfite + NADPH + 5 H+ in the cytosol. Hydrogen Sulfide Nadp Oxidoreductase, encoded by rpc:RPC_0660 or mphl:MPHLCCUG_03271.
- O-Acetyl-L-serine + H2S2O3 + trdrd ⇌ Acetate + H+ + Sulfite + L-Cysteine + trdox in the cytosol. O3-Acetyl-L-serine acetate-lyase (adding hydrogen sulfide) (EC 2.5.1.47, 2.5.1.49), encoded by pfla:Pflav_073950.
- Acetate + indol → 2 H+ + Indoleacetate in the cytosol. RXN-1408, no gene assigned.
- Dethiobiotin + 2 S-Adenosyl-L-methionine + L-Cysteine → L-Alanine + 2 L-Methionine + BIOT + 2 Deoxyadenosine in the cytosol. biotin-synthase--ala-L-producing, no gene assigned.
- N-Acetylmuramoyl-Ala + H2O ⇌ N-Acetyl-D-muramoate + L-Alanine in the cytosol. N-Acetylmuramoyl-Ala amidohydrolase (EC 3.5.1.28), encoded by afla:FHG64_01435 or pit:PIN17_A1880 or ocb:CV093_18635 or btw:BF38_3086 or rst:ATY39_07855 or lys:LBYS11_15145 or asf:SFBM_0237 or ssr:SALIVB_1124 or bagr:BA6348_19555.
- 1.527 L-Glutamate + 0.044 Glycine + 1.153 L-Alanine + 5.7e-05 L-Lysine + 0.414 L-Aspartate + 0.096 L-Arginine + 0.612 L-Serine + 0.123 L-Methionine + 0.004 L-Tryptophan + 0.313 L-Phenylalanine + 0.244 L-Tyrosine + 1.509 L-Leucine + 0.091 L-Histidine + 0.762 L-Proline + 0.249 L-Valine + 0.175 L-Threonine + 0.464 L-Isoleucine + 0.031 L-Cystine ⇌ Protein in the cytosol. Protein Synthesis C, no gene assigned.
- 0.4928 L-Glutamate + 0.7723 Glycine + 0.5051 L-Alanine + 0.6114 L-Lysine + 0.2801 L-Aspartate + 0.3653 L-Arginine + 0.4928 L-Glutamine + 0.4091 L-Serine + 0.2145 L-Methionine + 0.1028 L-Tryptophan + 0.3329 L-Phenylalanine + 0.2097 L-Tyrosine + 0.1073 L-Cysteine + 0.6555 L-Leucine + 0.1546 L-Histidine + 0.3041 L-Proline + 0.2801 L-Asparagine + 0.5807 L-Valine + 0.3526 L-Threonine + 0.5107 L-Isoleucine ⇌ Protein in the cytosol. Protein synthesis (B. subtilis), no gene assigned.
- N6,N6,N6-Trimethyl-L-lysine + Protein ⇌ Protein N6,N6,N6-trimethyl-L-lysine + H2O in the cytosol. Ubiquitin Thiolesterase Otubain-Like Protein (EC 3.4.-.-), no gene assigned.
- Protein ⇌ L-Glutamyl-tRNA-Glu in the cytosol. rxn05787, no gene assigned.
- ATP + L-Glutamate ⇌ PPi + AMP + L-Glutamyl-tRNA-Glu in the cytosol. Glutamyl-tRNA synthetase, mitochondrial, no gene assigned.
- 33 ATP + 26 L-Glutamate + 12 tRNA-Glu ⇌ 22 PPi + 43 AMP + 39 H+ + 6 L-Glutamyl-tRNA-Glu in the cytosol. L Glutamate Trna Glu Ligase Amp Forming, no gene assigned.
- 0.5 L-Alanine + 0.25 L-Arginine + 0.5 L-Asparagine + 0.5 L-Aspartate + 0.05 L-Cysteine + 0.25 L-Glutamine + 0.5 L-Glutamate + 0.5 Glycine + 0.05 L-Histidine + 0.5 L-Isoleucine + 0.5 L-Leucine + 0.5 L-Lysine + 0.25 L-Methionine + 0.5 L-Phenylalanine + 0.25 L-Proline + 0.5 L-Serine + 0.5 L-Threonine + 0.05 L-Tryptophan + 0.25 L-Tyrosine + 0.5 L-Valine + H2O + 20 ATP → Protein biosynthesis + 20 ADP + 20 Phosphate in the cytosol. Protein biosynthesis, no gene assigned.
- 0.4 Protein biosynthesis + 0.15 RNA transcription + 0.05 DNA replication + 0.05 Lipid + 0.2 Cofactor Pool + 20 H2O + 20 ATP → Biomass + 20 ADP + 20 Phosphate in the cytosol. Biomass Reaction, no gene assigned.
- 2 S + S-Adenosyl-L-methionine + Octanoyl-ACP ⇌ 5'-Deoxyadenosine + Lipoyl-ACP + L-Methionine + H+ in the cytosol. Octanoyl [Acp] Sulfur Sulfurtransferase, encoded by pit:PIN17_0297.
- Protein N6-(octanoyl)lysine + S-Adenosyl-L-methionine + 2 S ⇌ Protein N6-(lipoyl)lysine + L-Methionine + H+ + 5'-Deoxyadenosine in the cytosol. Protein N6 Octanoyl Lysine Sulfur Sulfurtransferase, encoded by pit:PIN17_0297.
- H2O + S-Adenosyl-L-methionine ⇌ L-Methionine + H+ + Adenosine in the cytosol. rxn44344_c (EC 3.13.1.8), no gene assigned.
- 0.005 Pyridoxol + 0.005 BIOT + 0.005 PAN + 0.005 Folate + 0.005 Nicotinamide + 0.005 ABEE + 0.005 Riboflavin + 0.005 Thiamin + 0.005 Co2+ + 0.005 Mn2+ + 0.005 Mg + 0.005 Na+ + 0.005 Ca2+ + 0.005 Fe2+ + 0.005 K+ + 0.005 Cl- + 0.005 Acetyl-CoA + 0.0005 CoA + 0.0005 FAD + 0.005 NAD + 0.005 NADH + 0.005 NADP + 0.005 NADPH + 0.005 ATP + 0.005 ADP + 0.5 Phosphate + 0.005 PPi + 0.005 GTP + 0.005 GDP → Cofactor Pool in the cytosol. Cofactor Pool, no gene assigned.
- 2 L-Cysteine → 2 H+ + L-Cystine in the cytosol. rxn11118, no gene assigned.
- DNA 5'-phosphate + NAD ⇌ Nicotinamide ribonucleotide + DNA + AMP in the cytosol. (Deoxyribonucleotide)n:5'-phospho-(deoxyribonucleotide)m ligase (AMP-forming, NMN-forming) (EC 6.5.1.2), encoded by rmc:RMONA_03735 or pit:PIN17_A1373 or rum:CK1_05510.
- DNA 5'-phosphate + ATP ⇌ PPi + AMP + DNA in the cytosol. (Deoxyribonucleotide)n:5'-phospho-(deoxyribonucleotide)m ligase (AMP-forming) (EC 6.5.1.1), encoded by ppsy:AOC04_12150 or phh:AFB00_26510.
- Adenylylselenate + ATP ⇌ 3'-Phosphoadenylylselenate + ADP + H+ in the cytosol. ATP:adenylylsulfate 3'-phosphotransferase (EC 2.7.1.25), encoded by nde:NIDE0411 or alus:STSP2_00020 or apb:SAR116_1532 or aol:S58_11700 or bra:BRADO1063.
- Selenomethionine + H2O + ATP ⇌ Se-Adenosylselenomethionine + Phosphate + PPi + H+ in the cytosol. Atp:L-Selenomethione S-Adenosyltransferase (EC 2.5.1.6), encoded by pit:PIN17_A0652.
- dTDPglucose ⇌ dTDP-galactose in the cytosol. dTDPglucose 4-epimerase (EC 5.1.3.2), encoded by mtu:Rv0806c or bvs:BARVI_07710 or pit:PIN17_A1184.
- NAD + 4-(Phosphonooxy)-threonine → NADH + CO2 + 3-Amino-2-oxopropyl phosphate in the cytosol. 4-(phosphonooxy)threonine:NAD oxidoreductase (EC 1.1.1.262), encoded by pit:PIN17_A1189 or rhj:HZY79_12550.
- 4--cytidine5-diphospho-2-C-methyl-D-erythritol + PPi → 2-C-methyl-D-erythritol4-phosphate + ADP + CTP in the cytosol. CTP: 2-C-Methyl-D-erythritol 4-phosphate cytidylyltransferase (EC 2.7.7.60), encoded by poc:NCTC13071_00971 or serj:SGUI_2611.
- tRNA precursor + ATP + 2 CTP ⇌ tRNA with a 3' CCA end + 3 PPi in the cytosol. CTP,CTP,ATP:tRNA cytidylyl,cytidylyl,adenylyltransferase (EC 2.7.7.72), encoded by gfo:GFO_2283.
- tRNA with a 3' CC + ATP ⇌ PPi + H+ + tRNA with a 3' CCA end in the cytosol. ATP:tRNA adenylyltransferase (EC 2.7.7.72), encoded by gfo:GFO_2283.
- CTP + tRNA precursor ⇌ tRNA with a 3' cytidine + PPi in the cytosol. CTP:tRNA cytidylyltransferase (EC 2.7.7.72), encoded by gfo:GFO_2283.
- CTP + tRNA with a 3' cytidine ⇌ tRNA with a 3' CC + PPi + H+ in the cytosol. CTP:tRNA cytidylyltransferase (EC 2.7.7.72), encoded by gfo:GFO_2283.
- 0.5 CTP + 0.5 UTP + 2 ATP + 0.5 GTP + H2O → RNA transcription + 2 ADP + 2 Phosphate + PPi in the cytosol. RNA transcription, no gene assigned.
- 2-Dehydro-D-galactonate + NADP ⇌ 2,5-diketo-D-gluconate + NADPH + H+ in the cytosol. 2-dehydro-L-idonate:NADP+ 5-oxidoreductase (EC 1.1.1.274), encoded by alq:C7Y71_002065.
- Dihydrolipoamide + NAD ⇌ NADH + H+ + Lipoamide in the cytosol. Dihydrolipoamide Dehydrogenase (EC 1.8.1.4), encoded by pit:PIN17_A1430.
- 3-Methyl-2-oxobutanoate + H+ + Lipoamide → S-(2-Methylpropionyl)-dihydrolipoamide + CO2 in the cytosol. 3-Methyl-2-Oxobutanoate:Lipoamide Oxidoreductase(Decarboxylating And Acceptor-2-Methylpropanoylating) (EC 1.2.4.4), encoded by app:CAP2UW1_1243 or stq:Spith_2022.
- 2-Oxo-3-methylvalerate + H+ + Lipoamide ⇌ S-(2-Methylbutanoyl)-dihydrolipoamide + CO2 in the cytosol. 2-oxoisovalerate dehydrogenase, putative / 3-methyl-2-oxobutanoate dehydrogenase, putative / branched-chain alpha-keto acid dehydrogenase E1 alpha subunit, putative (EC 1.2.4.4), encoded by app:CAP2UW1_1243 or stq:Spith_2022.
- 4MOP + Lipoamide ⇌ S-(3-Methylbutanoyl)-dihydrolipoamide-E + CO2 in the cytosol. 4-Methyl-2-Oxopentanoate:[Dihydrolipoyllysine-Residue (2-Methylpropanoyl)Transferase] Lipoyllysine 2-Oxidoreductase (Decarboxylating, Acceptor-2-Methylpropanoylating) (EC 1.2.4.4), encoded by app:CAP2UW1_1243 or stq:Spith_2022.
- Reducedferredoxin + CO2 + H+ + Succinyl-CoA ⇌ Oxidizedferredoxin + CoA + 2-Oxoglutarate in the cytosol. 2-oxoglutarate synthase (EC 1.2.7.3), encoded by pit:PIN17_A1363 or pfus:ADJ77_03670 or pit:PIN17_A1364 or pit:PIN17_A0727 or pit:PIN17_A0728 or pit:PIN17_A1365.
- 2 H+ + 2 Reducedferredoxin ⇌ 2 Oxidizedferredoxin + H2 in the cytosol. (FeFe)-hydrogenase (EC 1.12.7.2, 1.12.99.-), encoded by atm:ANT_22050 or mfo:Metfor_0144.
- 12 Reduced-ferredoxins + 40 H2O + 40 ATP + N2 ⇌ 12 Oxidized-ferredoxins + 40 ADP + 40 Phosphate + 2 NH3 + 26 H+ + 3 H2 in the cytosol. rxn41598_c (EC 1.18.6.2), no gene assigned.
- Nitrite + 6 Reduced-ferredoxins ⇌ H2O + NH3 + 6 Oxidized-ferredoxins in the cytosol. RXN-1161 (EC 1.7.7.-), no gene assigned.
- D-Glucose + Galactose → LACT + H2O in the cytosol. B-Galactosidase (EC 3.2.1.108, 3.2.1.23), encoded by lrs:PX52LOC_03356.
- D-Glucuronyl-N-acetyl-1,3-beta-D-galactosaminylproteoglycan + UDP-N-acetyl-D-galactosamine ⇌ N-Acetyl-beta-D-galactosaminyl-1,4-beta-D-glucuronyl-N-acetyl-1,3- beta-D-galactosaminylproteoglycan + UDP in the cytosol. Udp-N-Acetyl-D-Galactosamine:D-Glucuronyl-N-Acetyl-1,3-Beta-D-Galactosaminylproteoglycan Beta-1,4-N-Acetylgalactosaminyltransferase (EC 2.4.1.175), encoded by this:HZT40_01820 or this:HZT40_01845.
- (2Z,6Z,10Z,14Z,18Z,22Z,26Z,30Z,34E,38E)-3,7,11,15,19,23,27,31,35,39,43-undecamethyltetratetraconta-2,6,10,14,18,22,26,30,34,38,42-undecaen-1-yl phosphate + UDP-glucose ⇌ alpha-D-Glucopyranosyl-diphospho-ditrans,octacis-undecaprenol + UMP in the cytosol. UDP-glucose:ditrans,octacis-undecaprenyl-phosphate glucose phosphotransferase (EC 2.7.8.31), encoded by bbt:BBta_1068.
- 30 H2O + 30 UDP-glucose + 30 UDP-N-acetyl-D-galactosamine ⇌ tcam + 30 UDP + 60 H+ + 30 UMP in the cytosol. Minor Teichoic Acid Synthesis (N=30), no gene assigned.
- H2O + 30 UDP-glucose + 30 UDP-N-acetyl-D-galactosamine ⇌ 30 UDP + 30 H+ + 30 UMP + tcam in the cytosol. TECA4S, no gene assigned.
- Protein asparagine + Oligosaccharide-PP-Dol ⇌ Glycoprotein with the oligosaccharide chain attached by N-glycosyl linkage to protein L-asparagine + Dolichyl diphosphate in the cytosol. Dolichyl-Diphosphooligosaccharide:Protein-L-Asparagine Oligopolysaccharidotransferase (EC 2.4.1.119, 2.4.99.18), encoded by nev:NTE_03038.
- Acyl-[acyl-carrier protein] + NADP ⇌ trans-2,3-Dehydroacyl-[acyl-carrier protein] + NADPH + H+ in the cytosol. 1.3.1.10-RXN (EC 1.3.1.104, 1.3.1.39), encoded by pit:PIN17_A1071.
- Se-Methylselenocysteine + (5-L-Glutamyl)-peptide ⇌ 5-L-Glutamyl-Se-methylselenocysteine + Peptide in the cytosol. (5-L-Glutamyl)-Peptide:Se-Methylselenocysteine 5-Glutamyltransferase (EC 2.3.2.2), encoded by hpaz:K756_11830.
- Leukotriene C4 + H2O ⇌ LTD4 + 2-Aminoglutaric acid in the cytosol. gamma-glutamyltranspeptidase family protein (EC 2.3.2.2), encoded by hpaz:K756_11830.
- 2-Aminoglutaric acid + H+ + L-3-Cyanoalanine → gamma-Glutamyl-3-aminopropiononitrile + H2O + CO2 in the cytosol. Gamma Glutamyl Beta Aminopropiononitrile Amidohydrolase, encoded by hpaz:K756_11830.
- H2O + NAD + UDP-glucose → NADH + 4 H+ + UDPglucuronate in the cytosol. Udp Glucose Nad 6 Oxidoreductase, encoded by pit:PIN17_A1258.
- N-Acetyl-beta-D-galactosaminyl-(1->4)-beta-D- glucuronosylproteoglycan + UDPglucuronate ⇌ beta-D-Glucuronosyl-(1->3)-N-acetyl-beta-D-galactosaminyl-(1->4)- beta-D-glucuronosylproteoglycan + UDP in the cytosol. Alpha-D-Glucuronate:N-Acetyl-Beta-D-Galactosaminyl-(1->4)-Beta-D-Glucuronosyl-Proteoglycan 3-Beta-Glucuronosyltransferase (EC 2.4.1.226), encoded by this:HZT40_01820 or this:HZT40_01845.
- 14 Farnesylfarnesylgeraniol + 37 1-4-Dihydroxy-2-naphthoate ⇌ 27 CO2 + 14 PPi + 135 H+ + 47 2dmmq7 in the cytosol. R05617_c, encoded by pit:PIN17_A1490.
- cis-2-Chlorodienelactone + H2O → 2-Chloromaleylacetate + ADP in the cytosol. R05511_c (EC 3.1.1.45), encoded by thc:TCCBUS3UF1_17280.
- 4 Cytochrome c2+ + O2 + 4 H+ ⇌ 4 Cytochrome c3+ + 2 H2O in the cytosol. Cytochrome C Oxidase (EC 1.7.2.1, 1.9.3.1), encoded by hhy:Halhy_4875.
- UDP-glucose ⇌ Cellulose + UDP in the cytosol. Cellulose Synthase (Udp-Forming) (EC 2.4.1.12), encoded by vam:C4F17_04940.
- H2O + 2 Cellulose ⇌ CELB in the cytosol. R06200 (EC 3.2.1.4, 3.2.1.91), encoded by chih:GWR21_03950.
- H+ + 5 PRPP + 3 Quinolinate → 13 CO + 6 PPi + 3 Nicotinate ribonucleotide in the cytosol. Nicotinate Nucleotide Pyrophosphate Phosphoribosyltransferase Carboxylating, encoded by pit:PIN17_A1852.
- ADPglucose ⇌ ADP + Amylose in the cytosol. Starch Synthase (EC 2.4.1.21), encoded by pit:PIN17_0092.
- 2 Amylose ⇌ Starch in the cytosol. 1,4-alpha-glucan branching enzyme / starch branching enzyme class II (SBE2-1) (EC 2.4.1.18), encoded by far:ABE41_012865 or pje:CRM71_09635.
- H2O + Starch ⇌ Maltose in the cytosol. [matodextrin has been excluded, C unbalanced]beta-amylase (BMY1) / 1,4-alpha-D-glucan maltohydrolase (EC 3.2.1.2), encoded by pit:PIN17_A0177 or gct:GC56T3_2854 or pit:PIN17_A1290 or pru:PRU_2685.
- Starch ⇌ Dextrin in the cytosol. Alpha-Amylase, Amy3, Putative / 1,4-Alpha-D-Glucan Glucanohydrolase, Putative (EC 3.2.1.1), encoded by pit:PIN17_A0177 or gct:GC56T3_2854 or pit:PIN17_A1290 or pru:PRU_2685.
- Dextrin + 2 H2O ⇌ 2 ALPHA-D-GLUCOSE in the cytosol. Isomaltase (EC 3.2.1.10), encoded by pit:PIN17_A0139.
- 50 ATP + 50 Glucose-1-phosphate ⇌ 50 ADP + 50 PPi + Starch in the cytosol. ADP Glucose Pyrophosphorylase (EC 2.7.7.27), no gene assigned.
- tRNA(Sec) + ATP + L-Serine ⇌ L-Seryl-tRNA(Sec) + 2 ADP + PPi + AMP in the cytosol. L-serine:tRNASec ligase (AMP-forming) (EC 6.1.1.11), encoded by pit:PIN17_A1473.
- Monocarboxylic acid amide + H2O ⇌ Carboxylic acid + NH3 in the cytosol. Monocarboxylic acid amide amidohydrolase (EC 3.5.1.4), encoded by lagg:B0E33_10030.
- [tRNA(Ile2)]-cytidine34 + ATP + L-Lysine ⇌ [tRNA(Ile2)]-lysidine34 + H2O + PPi + AMP in the cytosol. L-lysine:[tRNA(Ile2)]-cytidine34 ligase (AMP-forming) (EC 6.3.4.19), encoded by pit:PIN17_0266.
- Base Q + tRNA guanine ⇌ tRNA queuine + Guanine in the cytosol. tRNA-guanine:queuine tRNA-ribosyltransferase (EC 2.4.2.29), encoded by pit:PIN17_A1479 or psf:PSE_3210.
- ATP + D-Fructose ⇌ ADP + H+ + D-fructose-6-phosphate in the cytosol. Fructokinase (EC 2.7.1.1, 2.7.1.4), encoded by pit:PIN17_A0136.
- PPi + D-fructose-6-phosphate → ADP + Phosphate + D-fructose-1,6-bisphosphate in the cytosol. diphosphate:D-fructose-6-phosphate 1-phosphotransferase (EC 2.7.1.90), encoded by pit:PIN17_A1389.
- Adenosine 3-5-bisphosphate + H2O → Phosphate + AMP in the cytosol. 3'(2'),5'-BISPHOSPHATE-NUCLEOTIDASE-RXN (EC 3.1.3.7), encoded by kst:KSMBR1_2007 or pit:PIN17_0349 or dat:HRM2_10850.
- [Protein]-L-serine + UDP-N-acetylglucosamine ⇌ [Protein]-3-O-(N-acetyl-D-glucosaminyl)-L-serine + UDP in the cytosol. UDP-N-acetyl-D-glucosamine:protein-O-beta-N-acetyl-D-glucosaminyl transferase (EC 2.4.1.255), encoded by puf:UFO1_2904.
- 1-Acyl-sn-glycerol 3-phosphate + Acyl-[acyl-carrier protein] ⇌ 1,2-diacyl-sn-glycerol 3-phosphate + ACP in the cytosol. acyl-ACP:1-acyl-sn-glycerol-3-phosphate 2-O-acyltransferase (EC 2.3.1.51), encoded by pit:PIN17_0130 or hmr:Hipma_1303.
- Fatty Acid (n-C5:0 ACP) + 10 NADPH + 10 H+ + 5 Malonyl-acyl-carrierprotein- ⇌ pentadecanoyl-ACP (n-C15:0ACP) + 5 H2O + 10 NADP + 5 CO2 + 5 ACP in the cytosol. b-ketoacyl synthetase (C15:0) (EC 2.3.1.41), no gene assigned.
- Octadecynoyl-ACP + H2O ⇌ octadecynoate + ACP in the cytosol. fatty-acyl-ACP hydrolase (EC 3.1.2.14), no gene assigned.
- heptadecenoate (n-C17:1) + ATP + ACP ⇌ heptadecenoyl ACP (C17:1ACP) + PPi + AMP in the cytosol. acyl-[acyl-carrier-protein] synthetase (n-C17:1) (EC 6.2.1.20), no gene assigned.
- 13 NADPH + 20 H+ + Propionyl-CoA + 7 Malonyl-acyl-carrierprotein- ⇌ 7 H2O + 13 NADP + CoA + 7 CO2 + 6 ACP + heptadecenoyl ACP (C17:1ACP) in the cytosol. b-ketoacyl synthetase (C17:1) (EC 2.3.1.41), no gene assigned.
- 11 NADPH + 17 H+ + Propionyl-CoA + 6 Malonyl-acyl-carrierprotein- ⇌ pentadecenoyl-ACP (C15:1ACP) + 6 H2O + 11 NADP + CoA + 6 CO2 + 5 ACP in the cytosol. Fatty acid biosynthesis (n-C15:1), no gene assigned.
- pentadecenoate (n-C15:1) + ATP + ACP ⇌ pentadecenoyl-ACP (C15:1ACP) + PPi + AMP in the cytosol. acyl-[acyl-carrier-protein] synthetase (n-C15:1) (EC 6.2.1.20), no gene assigned.
- 12 NADPH + 12 H+ + 6 Malonyl-acyl-carrierprotein- + Fatty Acid (n-C5:0 ACP) ⇌ heptadecanoyl-ACP (n-C17:0ACP) + 6 H2O + 12 NADP + 6 CO2 + 6 ACP in the cytosol. b-ketoacyl synthetase (C17:0) (EC 2.3.1.41), no gene assigned.
- 18 H+ + 15 Butyryl-ACP + 4 Malonyl-acyl-carrierprotein- ⇌ 4 CO2 + 4 3-Oxohexanoyl-[acp] + 15 ACP in the cytosol. Butyryl [Acyl Carrier Protein] Malonyl [Acyl Carrier Protein] C Acyltransferase Decarboxylating, no gene assigned.
- Iso-C13:0 + ATP + ACP ⇌ Iso-C13:0 ACP + PPi + AMP in the cytosol. acyl-[acyl-carrier-protein] synthetase (n-C13:0) (EC 6.2.1.20), no gene assigned.
- Iso-C7:0 ACP + 6 NADPH + 6 H+ + 3 Malonyl-acyl-carrierprotein- ⇌ 3 H2O + 6 NADP + 3 CO2 + 3 ACP + Iso-C13:0 ACP in the cytosol. b-ketoacyl synthetase (Iso-C13:0) (EC 2.3.1.41), no gene assigned.
- 1-tetradecanoyl-sn-glycerol 3-phosphate + H+ + Myristoyl-ACP ⇌ 1,2-ditetradecanoyl-sn-glycerol 3-phosphate + ACP in the cytosol. 1-tetradecanoyl-sn-glycerol 3-phosphate O-acyltransferase (n-C14:0) (EC 2.3.1.51), no gene assigned.
- 14 NADPH + 13 H+ + Acetoacetyl-ACP + 7 Malonyl-acyl-carrierprotein- ⇌ 8 H2O + 14 NADP + 7 CO2 + 7 ACP + Octadecynoyl-ACP in the cytosol. Fatty acid biosynthesis (n-C18:2), no gene assigned.
- Glycerol-3-phosphate + Myristoyl-ACP ⇌ ACP + 1-tetradecanoyl-sn-glycerol 3-phosphate in the cytosol. glycerol-3-phosphate acyltransferase (C14:0) (EC 2.3.1.15), no gene assigned.
- pentadecanoate (n-C15:0) + ATP + ACP ⇌ pentadecanoyl-ACP (n-C15:0ACP) + PPi + AMP in the cytosol. acyl-[acyl-carrier-protein] synthetase (n-C15:0) (EC 6.2.1.20), no gene assigned.
- heptadecanoate (n-C17:0) + ATP + ACP ⇌ heptadecanoyl-ACP (n-C17:0ACP) + PPi + AMP in the cytosol. acyl-[acyl-carrier-protein] synthetase (n-C17:0) (EC 6.2.1.20), no gene assigned.
- 1-tetradecanoyl-sn-glycerol 3-phosphate + H2O ⇌ H+ + Glycerol-3-phosphate + Myristic acid in the cytosol. Lysophospholipase L1 (2-acylglycerophosphotidate, n-C14:0) (periplasm) (EC 3.1.1.5), no gene assigned.
- Glycerol-3-phosphate + CDP-1,2-ditetradecanoylglycerol ⇌ CMP + Phosphatidylglycerophosphate ditetradecanoyl in the cytosol. Phosphatidylglycerol synthase (n-C14:0) (EC 2.7.8.5), no gene assigned.
- 0.005 Phosphatidylglycerophosphate ditetradecanoyl + 0.005 Phosphatidylglycerophosphate dihexadecanoyl + 0.005 Phosphatidylglycerol dioctadecanoyl + 0.005 Diglucosyl-1,2 dipalmitoylglycerol + 0.005 Diglucosyl-1,2 dimyristoylglycerol + 0.005 Monoglucosyl-1,2 dipalmitoylglycerol + 0.005 Monoglucosyl-1,2 dimyristoylglycerol → Lipid in the cytosol. Lipid composition, no gene assigned.
- Glycerol-3-phosphate + CDP-1,2-dihexadecanoylglycerol ⇌ CMP + Phosphatidylglycerophosphate dihexadecanoyl in the cytosol. Phosphatidylglycerol synthase (n-C16:0) (EC 2.7.8.5), no gene assigned.
- acyl-glycerophosphoglycerol + H2O ⇌ Glycerophosphoglycerol + 0.02 Myristic acid + 0.07 hexadecenoate + 0.5 octadecenoate + 0.05 tetradecenoate + H+ + 0.36 Palmitate in the cytosol. Lysophospholipase L (acyl-glycerophosphoglycerol), no gene assigned.
- H2O + 0.005 Lecithin ⇌ H+ + 0.27 Palmitate + 0.5 Glycerophosphocholine + 0.05 ocdca + 0.02 Decanoate + 0.06 ddca + 0.1 Myristic acid + 0.17 hexadecenoate + 0.24 octadecenoate + 0.09 octadecynoate in the cytosol. Phospholipase B (Phosphatidylcholine), Yeast-Specific (Extracellular), no gene assigned.
- H2O + Phosphatidylglycerol ⇌ 0.015 heptadecanoate (n-C17:0) + 0.01 pentadecanoate (n-C15:0) + 0.065 Palmitate + 0.01 ocdca + 0.06 fa1 + 0.065 fa11 + 0.165 fa3 + 0.075 fa6 + 0.19 hexadecenoate + 0.125 octadecenoate + acyl-glycerophosphoglycerol + 0.035 Iso-C13:0 + 0.125 heptadecenoate (n-C17:1) + 0.06 pentadecenoate (n-C15:1) in the cytosol. Phospholipase PG (S. oneidensis), no gene assigned.
- 1-Acyl-sn-glycero-3-phosphoglycerol octadecanoyl + H2O ⇌ ocdca + H+ + Glycerophosphoglycerol in the cytosol. Lysophospholipase L1 (2-acylglycerophosphoglycerol, n-C18:0) (periplasm) (EC 3.1.1.5), no gene assigned.
- H2O + Phosphatidylglycerol dioctadecanoyl ⇌ H+ + ocdca + 1-Acyl-sn-glycero-3-phosphoglycerol octadecanoyl in the cytosol. Phospholipase A2 (phosphatidylglycerol, n-C18:0) (periplasm) (EC 3.1.1.4), no gene assigned.
- NADH + O2 + H+ + ocdca ⇌ 2 H2O + NAD + octadecenoate in the cytosol. (18:1) Desaturase (EC 1.14.99.-), no gene assigned.
- 15 NADPH + Acetyl-CoA + 22 H+ + 8 Malonyl-CoA ⇌ 7 H2O + 15 NADP + 9 CoA + 8 CO2 + octadecenoate in the cytosol. b-ketoacyl synthetase (n-C18:1), no gene assigned.
- 8 H2O + ATP + 8 NAD + 9 CoA + 7 FAD + octadecenoate ⇌ 8 NADH + PPi + AMP + 9 Acetyl-CoA + 9 H+ + 7 FADH2 in the cytosol. Fatty acid oxidation (octadecenoate), no gene assigned.
- 10 NADPH + 14 H+ + 5 Malonyl-CoA + Isobutyryl-CoA ⇌ fa1 + 4 H2O + 10 NADP + 6 CoA + 5 CO2 in the cytosol. B-Ketoacyl Synthetase (Iso-C14:0), no gene assigned.
- 12 NADPH + 17 H+ + 6 Malonyl-CoA + Isovaleryl-CoA ⇌ fa11 + 5 H2O + 12 NADP + 7 CoA + 6 CO2 in the cytosol. B-Ketoacyl Synthetase (Iso-C17:0), no gene assigned.
- 10 NADPH + 14 H+ + 5 Malonyl-CoA + Isovaleryl-CoA ⇌ fa3 + 4 H2O + 10 NADP + 6 CoA + 5 CO2 in the cytosol. B-Ketoacyl Synthetase (Iso-C15:0), no gene assigned.
- 12 NADPH + 17 H+ + 6 Malonyl-CoA + Isobutyryl-CoA ⇌ fa6 + 5 H2O + 12 NADP + 7 CoA + 6 CO2 in the cytosol. B-Ketoacyl Synthetase (Iso-C16:0), no gene assigned.
- 3 NADPH + O2 + 4 H+ + Malonyl-CoA + Myristic acid ⇌ 3 H2O + 3 NADP + CoA + CO2 + hexadecenoate in the cytosol. fatty acid synthase (n-C16:1), no gene assigned.
- 3 NADPH + O2 + 4 H+ + Malonyl-CoA + ddca ⇌ 3 H2O + 3 NADP + CoA + CO2 + tetradecenoate in the cytosol. fatty acid synthase (n-C14:1), no gene assigned.
- 1,2-Diacyl-sn-glycerol ditetradecanoyl + ATP ⇌ 1,2-ditetradecanoyl-sn-glycerol 3-phosphate + ADP in the cytosol. diacylglycerol kinase (n-C14:0) (EC 2.7.1.107), no gene assigned.
- CDP-1,2-ditetradecanoylglycerol + H2O ⇌ CMP + H+ + 1,2-ditetradecanoyl-sn-glycerol 3-phosphate in the cytosol. CDP-Diacylglycerol pyrophostatase (n-C14:0) (EC 3.6.1.26), no gene assigned.
- Purine + Ribose 1-phosphate → Nebularine + Phosphate in the cytosol. Purine-Nucleoside:Phosphate Ribosyltransferase (EC 2.4.2.1), encoded by pit:PIN17_A1802.
- tRNA uridine + C15812 + ATP ⇌ C15811 + tRNA containing s2U + PPi + AMP in the cytosol. [enzyme]-S-sulfanylcysteine:tRNA-uridine sulfurtransferase(ATP-hydrolysing) (EC 2.8.1.4), encoded by btho:Btheta7330_03208.
- 5-Formyltetrahydrofolate + AH2 + tRNA containing s2U + Glycine ⇌ Tetrahydrofolate + A + tRNA containing cnm5s2U + H2O in the cytosol. tRNA uridine 5-carboxymethylaminomethyl modification, encoded by pit:PIN17_A1469 or cao:Celal_3236 or cthd:CDO33_19815 or pit:PIN17_A0523 or fva:FV113G1_35480 or phy:AJ81_04495 or emr:EMUR_00115.
- Butyryl-CoA + A ⇌ Crotonyl-CoA + AH2 in the cytosol. Butanoyl Coa Acceptor 2 3 Oxidoreductase (EC 1.3.8.1), encoded by fnu:FN1424.
- CoA → Acetyl-CoA + Choline in the cytosol. rxn42256_c (EC 2.3.1.6), no gene assigned.
- dATP + 0.5 dCTP + TTP + 0.5 dGTP + 4 ATP + H2O → DNA replication + 4 ADP + 4 Phosphate + PPi in the cytosol. DNA replication, no gene assigned.
- Cadaverine ⇌ Lupanine in the cytosol. rxn12071, no gene assigned.
- NADPH + H+ + 2-Aceto-2-hydroxybutanoate ⇌ H2O + NADP + 3MOP in the cytosol. Lumped Isoleucine Synthesis (EC 1.1.1.86, 4.2.1.9), no gene assigned.
- 3-Hydroxyisovaleryl-CoA ⇌ H2O + Tiglyl-CoA in the cytosol. 3-hydroxyisovaleryl-CoA hydratase, no gene assigned.
- H2O [extracellular] + 2 K+ [extracellular] + 3 Na+ [extracellular] + ATP [cytosol] ⇌ 2 K+ [cytosol] + 3 Na+ [cytosol] + ADP [cytosol] + Phosphate [cytosol] + H+ [cytosol]. Sodium Pump (EC 3.6.3.9, 7.2.2.l), no gene assigned.
- UTP + Sedoheptulose7-phosphate ⇌ UDP + H+ + Sedoheptulose 1,7-bisphosphate in the cytosol. UTP:Sedoheptulose 7-phosphate 1-phosphotransferase (EC 2.7.1.11), no gene assigned.
- Cycloartenol ⇌ Zymosterol in the cytosol. rxn06477, no gene assigned.
- Zymosterol + 2 CO2 → 6 NADPH + 6 O2 + 6 H+ in the cytosol. rxn03190 (EC 1.1.1.170, 1.1.1.270, 1.14.13.72), no gene assigned.
- Dihydromonacolin L → 11 NADPH + S-Adenosyl-L-methionine + Acetyl-CoA + 10 H+ + 8 Malonyl-CoA in the cytosol. acyl-CoA:malonyl-CoA C-acyltransferase (decarboxylating, oxoacyl- (EC 2.3.1.161), no gene assigned.
- rRNA + S-Adenosyl-L-methionine ⇌ rRNA containing N2-methylguanine + S-Adenosyl-homocysteine in the cytosol. S-adenosyl-L-methionine:rRNA (guanine-N2-)-methyltransferase (EC 2.1.1.171, 2.1.1.172, 2.1.1.173), encoded by tsg:HLK68_05520 or bdc:DOE51_04470 or pit:PIN17_A1081 or ldx:LH506_06015 or dko:I596_1425 or aum:AURMO_00626 or dsf:UWK_00711.
- tRNA guanine + S-Adenosyl-L-methionine ⇌ tRNA containing N1-methylguanine + S-Adenosyl-homocysteine + H+ in the cytosol. S-Adenosyl-L-methionine:tRNA (guanine-N1-)-methyltransferase, encoded by pit:PIN17_A1678.
- UDP-glucose + 1,2-Diacyl-sn-glycerol ditetradecanoyl ⇌ UDP + Monoglucosyl-1,2 dimyristoylglycerol in the cytosol. myristoyl-UDP-glucosyltransferase (monoglucosyl), no gene assigned.
- Monoglucosyl-1,2 dimyristoylglycerol + UDP-glucose ⇌ Diglucosyl-1,2 dimyristoylglycerol + UDP in the cytosol. myristoyl-UDP-glucosyltransferase (diglucosyl), no gene assigned.
- 2 NADPH + 3 H+ + Propionyl-CoA + Malonyl-acyl-carrierprotein- ⇌ H2O + 2 NADP + CoA + CO2 + Fatty Acid (n-C5:0 ACP) in the cytosol. Fatty acid biosynthesis (n-C5:0), no gene assigned.
- CDP-1,2-dihexadecanoylglycerol + L-Inositol ⇌ CMP + H+ + 1-Phosphatidyl-myo-inositol in the cytosol. CDP diacylglycerol inositon 3-phosphatidyltransferase, no gene assigned.
- H2O + 1-Phosphatidyl-myo-inositol ⇌ H+ + Inositol 1-phosphate + 1,2-Diacyl-sn-glycerol dihexadecanoyl in the cytosol. phospholipase C, no gene assigned.
- 1,2-Diacyl-sn-glycerol dihexadecanoyl + UDP-glucose ⇌ UDP + Monoglucosyl-1,2 dipalmitoylglycerol in the cytosol. palmitoyl-UDP-glucosyltransferase (monoglucosyl), no gene assigned.
- Monoglucosyl-1,2 dipalmitoylglycerol + UDP-glucose ⇌ Diglucosyl-1,2 dipalmitoylglycerol + UDP in the cytosol. palmitoyl-UDP-glucosyltransferase (diglucosyl), no gene assigned.
- 2 NADPH + 3 H+ + Isovaleryl-CoA + Malonyl-acyl-carrierprotein- ⇌ Iso-C7:0 ACP + H2O + 2 NADP + CoA + CO2 in the cytosol. b-ketoacyl synthetase (Iso-C7:0) (EC 2.3.1.41), no gene assigned.
- 3 Fumarate + ProtoporphyrinogenIX ⇌ 3 Succinate + Protoporphyrin in the cytosol. protoporphyrinogen oxidase (anaerobic) (EC 1.3.3.4), no gene assigned.
- ProtoporphyrinogenIX ⇌ 6 H+ + Protoporphyrin in the cytosol. protoporphyrinogen oxidase anaerobic, no gene assigned.